Nitrogen cycle - Leclercia sp. Colony189
KEGG pathway ler01310
Organism: Leclercia sp. Colony189 (Prokaryotes > Bacteria > Enterobacteria > Leclercia)
The steps and any description are KEGG's general ones. This genome's genes are matched to them by orthology.
Class: Pathway map

[Dissimilatory nitrate reduction, nitrate => ammonia (module M00530, complete in this genome)]
(1) Nitrate => Nitrite. Nitrite + Acceptor + H2O <=> Nitrate + Reduced acceptor (R00798, EC 1.7.99.-). Catalysed by nitrate reductase / nitrite oxidoreductase, alpha subunit: GNG29_11140, GNG29_12755; nitrate reductase / nitrite oxidoreductase, beta subunit: narH (GNG29_11145), narH (GNG29_12750); nitrate reductase gamma subunit: narI (GNG29_11155), narI (GNG29_12740). Alternatively: Nitrate + Hydroquinone <=> Nitrite + Quinone + H2O (R09497, EC 1.7.5.1). Catalysed by nitrate reductase / nitrite oxidoreductase, alpha subunit: GNG29_11140, GNG29_12755; nitrate reductase / nitrite oxidoreductase, beta subunit: narH; nitrate reductase gamma subunit: narI.
(2) Nitrite => Ammonia. Ammonia + 3 NAD+ + 2 H2O <=> Nitrite + 3 NADH + 3 H+ (R00787, EC 1.7.1.15, 1.7.1.4). Catalysed by nitrite reductase [NAD(P)H]: nirD (GNG29_12785); nitrite reductase (NADH) large subunit: nirB (GNG29_21130); nitrite reductase (NADH) small subunit: nirD (GNG29_21135).

[Modules complete in this genome]
  Assimilatory nitrate reduction, nitrate => ammonia (M00531)
  Dissimilatory nitrate reduction, nitrate => ammonia (M00530)
